Reactions with no subsystem in Pseudomonas mendocina (strain ymp) (part 1 of 6)
Subsystem of Path2Models BMID000000140795, a genome-scale metabolic model of Pseudomonas mendocina (strain ymp). It holds 846 reactions and 636 genes.

- prop-2-ynal + pyrroloquinoline quinol(3-) ⇌ prop-2-yn-1-ol + pyrroloquinoline quinone in the intracellular. R05062 (EC 1.1.2.8, 1.1.99.8), encoded by Pmen_1957 or Pmen_1963.
- isocitrate(3-) ⇌ citrate in the intracellular. citrate hydroxymutase (EC 4.2.1.3), encoded by Pmen_1903 or Pmen_2082 or Pmen_2578.
- citrate ⇌ acetate + oxaloacetate in the intracellular. citrate oxaloacetate-lyase (forming acetate from the pro-S carboxymethyl group of citrate) (EC 4.1.3.6), encoded by Pmen_2508.
- H(+) + thioredoxin + trioxidosulfanidosulfate(1-) + O-acetyl-L-serine zwitterion ⇌ thioredoxin disulfide + acetate + L-cysteine zwitterion + HSO(3)(-) in the intracellular. O3-acetyl-L-serine:thiosulfate 2-amino-2-carboxyethyltransferase (reducing, L-cysteine-forming) (EC 2.5.1.47, 2.5.1.49, 4.2.99.8), encoded by Pmen_1733 or Pmen_1790.
- acetate + propanoyl-CoA ⇌ acetyl-CoA(4-) + propionate in the intracellular. MNXR62078_i (EC 2.8.3.1), encoded by MetaCyc_GHR6_4122_MONOMER.
- acetyl-CoA(4-) + Carboxybiotin-carboxyl-carrier protein ⇌ malonyl-CoA(5-) + Holo-[carboxylase] in the intracellular. Acetyl-CoA:carbon-dioxide ligase (ADP-forming) (EC 6.4.1.2), encoded by Pmen_0713 or Pmen_0714 or Pmen_2715 or Pmen_3037.
- ATP + bicarbonate + Holo-[carboxylase] ⇌ Carboxybiotin-carboxyl-carrier protein + ADP + phosphate in the intracellular. biotin-carboxyl-carrier-protein:carbon-dioxide ligase (ADP-forming) (EC 6.3.4.14), encoded by Pmen_0713 or Pmen_0714 or Pmen_2715 or Pmen_3037.
- CoA + pyruvate + NAD(+) ⇌ NADH(2-) + CO(2) + acetyl-CoA(4-) in the intracellular. pyruvate:NAD+ 2-oxidoreductase (CoA-acetylating) (EC 1.2.1.-, 1.2.1.51, 1.2.4.1, 1.8.1.4, 2.3.1.12), encoded by Pmen_0575 or Pmen_0576 or Pmen_1104 or Pmen_2501 or Pmen_3245 or Pmen_3246 or Pmen_3247 or MetaCyc_GHR6_575_MONOMER.
- CoA + 3-oxodecanoyl-CoA ⇌ acetyl-CoA(4-) + octanoyl-CoA(4-) in the intracellular. MNXR63113_i (EC 2.3.1.16), no gene assigned.
- CoA + 4-hydroxybenzoyl-acetyl-CoA ⇌ acetyl-CoA(4-) + 4-hydroxybenzoyl-CoA(4-) in the intracellular. MNXR21332_i (EC 2.3.1.16), encoded by MetaCyc_GHR6_746_MONOMER or MetaCyc_GHR6_1601_MONOMER or MetaCyc_GHR6_1748_MONOMER or MetaCyc_GHR6_3288_MONOMER.
- CoA + a [methyl-Co(III) corrinoid Fe-S protein] + carbon monoxide ⇌ acetyl-CoA(4-) + a [Co(I) corrinoid Fe-S protein] in the intracellular. MNXR61853_i (EC 2.3.1.169), no gene assigned.
- 5-methyltetrahydrofolate(2-) + a [Co(I) corrinoid Fe-S protein] ⇌ (6S)-5,6,7,8-tetrahydrofolate + a [methyl-Co(III) corrinoid Fe-S protein] in the intracellular. MNXR20546_i (EC 2.1.1.258), no gene assigned.
- a [glycine-cleavage complex H protein] N6-aminomethyldihydrolipoyl-L-lysine + (6S)-5,6,7,8-tetrahydrofolate ⇌ a [glycine-cleavage complex H protein] N6-dihydrolipoyl-L-lysine + NH4(+) + (6R)-5,10-methylenetetrahydrofolate in the intracellular. MNXR20390_i (EC 2.1.2.10), encoded by MetaCyc_GHR6_1362_MONOMER or MetaCyc_GHR6_3516_MONOMER or MetaCyc_GHR6_3520_MONOMER or MetaCyc_GHR6_331_MONOMER or MetaCyc_GHR6_3534_MONOMER.
- H(+) + NADH(2-) + a [glycine-cleavage complex H protein] N6-lipoyl-L-lysine ⇌ a [glycine-cleavage complex H protein] N6-dihydrolipoyl-L-lysine + NAD(+) in the intracellular. MNXR23378_i (EC 1.8.1.4), no gene assigned.
- H2O + prop-2-ynal + NAD(+) ⇌ 2 H(+) + NADH(2-) + propynoate in the intracellular. 2-Propyn-1-al:NAD+ oxidoreductase (EC 1.2.1.3), encoded by Pmen_0440 or Pmen_1964.
- CoA + 2-oxoglutarate + NAD(+) ⇌ NADH(2-) + CO(2) + succinyl-CoA(5-) in the intracellular. 2-Oxoglutarate dehydrogenase complex (EC 1.2.1.52, 1.2.4.2, 1.8.1.4, 2.3.1.61), encoded by Pmen_1104 or Pmen_2501 or Pmen_2502 or Pmen_2503.
- 2 H(+) + 2-oxoglutarate + Enzyme N6-(lipoyl)lysine ⇌ CO(2) + [Dihydrolipoyllysine-residue succinyltransferase] S-succinyldihydrolipoyllysine in the intracellular. 2-oxoglutarate:[dihydrolipoyllysine-residue succinyltransferase]-lipoyllysine 2-oxidoreductase (decarboxylating, acceptor-succinylating) (EC 1.2.4.2), encoded by Pmen_1104 or Pmen_2501 or Pmen_2502 or Pmen_2503.
- H(+) + formate ⇌ CO(2) + H2 in the intracellular. R09094, encoded by Pmen_0387 or Pmen_0389 or Pmen_0390 or MetaCyc_GHR6_2458_MONOMER.
- NAD(+) + (2R,3S)-3-isopropylmalate(2-) ⇌ NADH(2-) + CO(2) + 4-methyl-2-oxopentanoate in the intracellular. RXN-13158.c (EC 1.1.1.85), encoded by Pmen_2721 or MetaCyc_GHR6_2766_MONOMER.
- H(+) + 4-methyl-2-oxopentanoate + an [apo BCAA dehydrogenase E2 protein] N6-lipoyl-L-lysine ⇌ a [apo BCAA dehydrogenase E2 protein] N6-S-[3-methylbutanoyl]dihydrolipoyl-L-lysine + CO(2) in the intracellular. MNXR61998_i (EC 1.2.4.4), no gene assigned.
- a [apo BCAA dehydrogenase E2 protein] N6-S-[3-methylbutanoyl]dihydrolipoyl-L-lysine + CoA ⇌ an [apo BCAA dehydrogenase E2 protein] N6-dihydrolipoyl-L-lysine + isovaleryl-CoA in the intracellular. MNXR61993_i (EC 2.3.1.168), no gene assigned.
- H(+) + NADH(2-) + an [apo BCAA dehydrogenase E2 protein] N6-lipoyl-L-lysine ⇌ an [apo BCAA dehydrogenase E2 protein] N6-dihydrolipoyl-L-lysine + NAD(+) in the intracellular. MNXR22918_i (EC 1.8.1.4), encoded by MetaCyc_GHR6_1117_MONOMER or MetaCyc_GHR6_2545_MONOMER.
- 2-methylbutanoyl-CoA + an [apo BCAA dehydrogenase E2 protein] N6-dihydrolipoyl-L-lysine ⇌ [lipoamide acyltransferase] N6-S-[2-methylbutanoyl]dihydrolipoyl-L-lysine + CoA in the intracellular. MNXR37192_i (EC 2.3.1.168), no gene assigned.
- (S)-3-methyl-2-oxovalerate + an [apo BCAA dehydrogenase E2 protein] N6-lipoyl-L-lysine ⇌ [lipoamide acyltransferase] N6-S-[2-methylbutanoyl]dihydrolipoyl-L-lysine + CO(2) in the intracellular. MNXR20554_i (EC 1.2.4.4), encoded by MetaCyc_GHR6_3305_MONOMER.
- H(+) + CO(2) + reduced ferredoxin ⇌ oxidized ferredoxin + H2O + carbon monoxide in the intracellular. MNXR57132_i (EC 1.2.7.4), no gene assigned.
- 2 H(+) + 3 AH2 + heme b + 3 dioxygen ⇌ Fe(2+) + 3 H2O + biliverdin(2-) + carbon monoxide + 3 an oxidized electron acceptor in the intracellular. MNXR61977_i (EC 1.14.99.3), encoded by MetaCyc_GHR6_4587_MONOMER.
- 3 H(+) + 5'-deoxyadenosine + formate + L-methionine zwitterion + 4-amino-2-methyl-5-phosphonatomethylpyrimidine(2-) + carbon monoxide ⇌ S-adenosyl-L-methionine + 5-amino-1-(5-phosphonato-D-ribosyl)imidazol-3-ium in the intracellular. MNXR57577_i (EC 4.1.99.17), encoded by MetaCyc_GHR6_608_MONOMER.
- H(+) + S-adenosyl-L-homocysteine + cobalt-precorrin-3 ⇌ S-adenosyl-L-methionine + cobalt-precorrin-2 in the intracellular. MNXR37815_i (EC 2.1.1.151), encoded by MetaCyc_GHR6_4653_MONOMER.
- 4 H(+) + cobalt-precorrin-2 ⇌ precorrin-2(7-) + Co(2+) in the intracellular. MNXR63613_i (EC 4.99.1.3), no gene assigned.
- 2 H(+) + NADH(2-) + sirohydrochlorin ⇌ H(+) + precorrin-2(7-) + NAD(+) in the intracellular. MNXR61936_i (EC 1.3.1.76), encoded by MetaCyc_GHR6_2427_MONOMER.
- S-adenosyl-L-homocysteine + precorrin-2(7-) ⇌ S-adenosyl-L-methionine + precorrin-1(8-) in the intracellular. MNXR6043_i (EC 2.1.1.107), encoded by MetaCyc_GHR6_916_MONOMER or MetaCyc_GHR6_2132_MONOMER.
- H(+) + S-adenosyl-L-homocysteine + precorrin-1(8-) ⇌ S-adenosyl-L-methionine + uroporphyrinogen III(8-) in the intracellular. S-adenosyl-L-methionine:uroporphyrinogen-III C-methyltransferase (EC 2.1.1.107), encoded by MetaCyc_GHR6_1679_MONOMER or MetaCyc_GHR6_2132_MONOMER.
- H(+) + S-adenosyl-L-homocysteine + ubiquinol-10 ⇌ S-adenosyl-L-methionine + 3-demethylubiquinol-10 in the intracellular. MNXR23725_i (EC 2.1.1.64), encoded by MetaCyc_GHR6_1869_MONOMER.
- H(+) + S-adenosyl-L-homocysteine + ubiquinol-8 ⇌ S-adenosyl-L-methionine + 3-demethylubiquinol-8 in the intracellular. MNXR1632_i (EC 2.1.1.64), encoded by MetaCyc_GHR6_1869_MONOMER.
- H2O + 3-demethylubiquinol-8 + an oxidized electron acceptor ⇌ 5-methoxy-2-methyl-3-octaprenylhydroquinone + AH2 + dioxygen in the intracellular. MNXR62055_i (EC 1.14.-.-), encoded by MetaCyc_GHR6_327_MONOMER.
- H(+) + 5-methoxy-2-methyl-3-octaprenylhydroquinone + S-adenosyl-L-homocysteine ⇌ S-adenosyl-L-methionine + 6-methoxy-2-octaprenylhydroquinone in the intracellular. MNXR36762_i (EC 2.1.1.201), encoded by MetaCyc_GHR6_523_MONOMER.
- H2O + NADP(+) + 6-methoxy-2-octaprenylhydroquinone ⇌ H(+) + 2-methoxy-6-(all-trans-octaprenyl)phenol + dioxygen + NADPH in the intracellular. MNXR36761_i (EC 1.14.13.-), encoded by MetaCyc_GHR6_326_MONOMER.
- CO(2) + succinate(2-) + 2-hydroxyphytanoyl-CoA(4-) ⇌ 2-oxoglutarate + dioxygen + phytanoyl-CoA(4-) in the intracellular. phytanoyl-CoA, 2-oxoglutarate:oxygen oxidoreductase (2-hydroxylating) (EC 1.14.11.18), encoded by MetaCyc_GHR6_1101_MONOMER.
- CO(2) + succinate(2-) + a 2-hydroxy-3-methyl-branched 2,3,4-saturated fatty acyl-CoA ⇌ 2-oxoglutarate + dioxygen + a 3-methyl-branched 2,3,4-saturated fatty acyl-CoA in the intracellular. MNXR64142_i (EC 1.14.11.-), encoded by MetaCyc_GHR6_1101_MONOMER.
- diphosphate(3-) + AMP + a 3-methyl-branched 2,3,4-saturated fatty acyl-CoA ⇌ CoA + ATP + a 3-methyl-branched 2,3,4-saturated fatty acid in the intracellular. MNXR64141_i (EC 6.2.1.-), encoded by MetaCyc_GHR6_1515_MONOMER or MetaCyc_GHR6_1516_MONOMER.
- 2 H(+) + a [2-oxoglutarate dehydrogenase E2 protein] N6-lipoyl-L-lysine + 2-oxoglutarate ⇌ a [2-oxoglutarate dehydrogenase E2 protein] N6-S-succinyldihydrolipoyl-L-lysine + CO(2) in the intracellular. MNXR19607_i (EC 1.2.4.2), encoded by MetaCyc_GHR6_2547_MONOMER.
- H(+) + a [2-oxoglutarate dehydrogenase E2 protein] N6-dihydrolipoyl-L-lysine + succinyl-CoA ⇌ CoA + a [2-oxoglutarate dehydrogenase E2 protein] N6-S-succinyldihydrolipoyl-L-lysine in the intracellular. MNXR63852_i (EC 2.3.1.61), encoded by MetaCyc_GHR6_2546_MONOMER.
- NADH(2-) + 3-ammonio-2-oxopropyl phosphate(1-) + CO(2) ⇌ 4-(phosphonooxy)-L-threonine + NAD(+) in the intracellular. 4-(phosphonooxy)threonine:NAD oxidoreductase (EC 1.1.1.262), encoded by MetaCyc_GHR6_4084_MONOMER.
- 3 H(+) + 2 NADH(2-) + L-histidine zwitterion ⇌ L-histidinol(1+) + H2O + 2 NAD(+) in the intracellular. L-Histidinol:NAD+ oxidoreductase (EC 1.1.1.23), encoded by Pmen_0884 or MetaCyc_GHR6_888_MONOMER.
- H2O + NAD(+) + a primary alcohol ⇌ H(+) + NADH(2-) + alkyl hydroperoxide in the intracellular. MNXR62107_i (EC 1.8.1.-), encoded by MetaCyc_GHR6_1097_MONOMER.
- [protein]-disulfide + H2O + a primary alcohol ⇌ alkyl hydroperoxide + 2 peptidyl-cysteine in the intracellular. MNXR61450_i (EC 1.11.1.15), encoded by MetaCyc_GHR6_1342_MONOMER or MetaCyc_GHR6_1934_MONOMER or MetaCyc_GHR6_3704_MONOMER or MetaCyc_GHR6_4400_MONOMER.
- thioredoxin + alkyl hydroperoxide ⇌ thioredoxin disulfide + H2O + a primary alcohol in the intracellular. MNXR63926_i (EC 1.11.1.15), encoded by MetaCyc_GHR6_1342_MONOMER or MetaCyc_GHR6_1934_MONOMER or MetaCyc_GHR6_3704_MONOMER or MetaCyc_GHR6_4400_MONOMER.
- a primary alcohol + phosphate ⇌ phosphate monoester (0) + H2O in the intracellular. phosphate-monoester phosphohydrolase (EC 3.1.3.1, 3.1.3.2), encoded by MetaCyc_GHR6_748_MONOMER or MetaCyc_GHR6_844_MONOMER or MetaCyc_GHR6_1637_MONOMER.
- H2O + glycerol 1-phosphodiester ⇌ H(+) + sn-glycerol 3-phosphate(2-) + a primary alcohol in the intracellular. Glycerophosphodiester glycerophosphohydrolase (EC 3.1.4.46), encoded by MetaCyc_GHR6_1624_MONOMER or MetaCyc_GHR6_663_MONOMER.
- H2O + A + 2 dioxygen ⇌ 2 H(+) + 2 superoxide + a primary alcohol in the intracellular. MNXR62642_i (EC 1.17.3.2), encoded by MetaCyc_GHR6_2803_MONOMER.
- a primary alcohol + 2 an oxidized cytochrome c550 ⇌ aldehyde + 2 a reduced cytochrome c550 in the intracellular. MNXR37387_i (EC 1.1.2.8), encoded by MetaCyc_GHR6_58_MONOMER or MetaCyc_GHR6_119_MONOMER or MetaCyc_GHR6_313_MONOMER or MetaCyc_GHR6_1341_MONOMER or MetaCyc_GHR6_1521_MONOMER or MetaCyc_GHR6_1913_MONOMER or MetaCyc_GHR6_2224_MONOMER or MetaCyc_GHR6_2323_MONOMER or MetaCyc_GHR6_2340_MONOMER or MetaCyc_GHR6_2573_MONOMER or MetaCyc_GHR6_3087_MONOMER or MetaCyc_GHR6_3251_MONOMER or MetaCyc_GHR6_3602_MONOMER or MetaCyc_GHR6_3775_MONOMER or MetaCyc_GHR6_3809_MONOMER or MetaCyc_GHR6_4199_MONOMER.
- H2O + dioxygen + an alkylamine ⇌ H(+) + NH4(+) + hydrogen peroxide + aldehyde in the intracellular. RCH2NH2:oxygen oxidoreductase(deaminating)(flavin-containing) (EC 1.4.3.10, 1.4.3.12, 1.4.3.21, 1.4.3.22, 1.4.3.4, 1.4.3.5, 1.4.3.8), encoded by MetaCyc_GHR6_1081_MONOMER.
- 2 H(+) + H2O + hnu + flavin mononucleotide + fatty acid anion ⇌ FMNH2 + aldehyde + dioxygen in the intracellular. Alkanal,reduced-FMN:oxygen oxidoreductase (1-hydroxylating, luminescing) (EC 1.14.14.3), encoded by MetaCyc_GHR6_2407_MONOMER or MetaCyc_GHR6_3538_MONOMER or MetaCyc_GHR6_4532_MONOMER.
- H2O + aldehyde + NADP(+) ⇌ 2 H(+) + NADPH + fatty acid anion in the intracellular. aldehyde:NADP+ oxidoreductase (EC 1.2.1.4, 1.2.1.5), encoded by MetaCyc_GHR6_226_MONOMER or MetaCyc_GHR6_440_MONOMER or MetaCyc_GHR6_678_MONOMER or MetaCyc_GHR6_1993_MONOMER or MetaCyc_GHR6_3262_MONOMER or MetaCyc_GHR6_4260_MONOMER.
- H2O + N-acyl-L-aspartic acid ⇌ L-aspartate(1-) + fatty acid anion in the intracellular. N-Acyl-L-aspartate amidohydrolase (EC 3.5.1.15), encoded by MetaCyc_GHR6_1104_MONOMER.
- H2O + monocarboxylic acid amide ⇌ H(+) + NH4(+) + fatty acid anion in the intracellular. Monocarboxylic acid amide amidohydrolase (EC 3.5.1.4), encoded by MetaCyc_GHR6_705_MONOMER or MetaCyc_GHR6_1677_MONOMER.
- H2O + 1,2-diacyl-sn-glycerol ⇌ H(+) + 2-acylglycerol + fatty acid anion in the intracellular. 1,2-Diacyl-sn-glycerol acylhydrolase (EC 3.1.1.-, 3.1.1.3), no gene assigned.
- 2-acylglycerol ⇌ a monoacylglycerol in the intracellular. MNXR63184_i, no gene assigned.
- H(+) + fatty acid anion + a primary alcohol ⇌ carboxylic ester + H2O in the intracellular. Carboxylic-ester hydrolase (EC 3.1.1.1), encoded by MetaCyc_GHR6_3086_MONOMER or MetaCyc_GHR6_3622_MONOMER or MetaCyc_GHR6_4159_MONOMER.
- acetate + a 2,3,4-saturated fatty acyl CoA ⇌ acetyl-CoA(4-) + fatty acid anion in the intracellular. MNXR61847_i (EC 2.8.3.8), encoded by MetaCyc_GHR6_1152_MONOMER.
- H(+) + ADP + phosphate + malonyl-CoA ⇌ acetyl-CoA(4-) + ATP + bicarbonate in the intracellular. MNXR61852_i (EC 6.4.1.2), encoded by MetaCyc_GHR6_714_MONOMER or MetaCyc_GHR6_715_MONOMER or MetaCyc_GHR6_2760_MONOMER or MetaCyc_GHR6_3096_MONOMER or MetaCyc_GHR6_4559_MONOMER.
- H(+) + a carboxylated-biotinylated [BCCP dimer] + ADP + phosphate ⇌ ATP + bicarbonate + a biotinylated [BCCP dimer] in the intracellular. MNXR20175_i (EC 6.3.4.14), no gene assigned.
- 2 H(+) + carbamoyl phosphate(2-) + 2 ADP + phosphate ⇌ NH4(+) + 2 ATP + bicarbonate in the intracellular. R07641 (EC 6.3.4.16, 6.3.5.5), encoded by MetaCyc_GHR6_2739_MONOMER or MetaCyc_GHR6_3683_MONOMER or MetaCyc_GHR6_3684_MONOMER.
- H(+) + ADP + phosphate + (S)-methylmalonyl-CoA ⇌ ATP + bicarbonate + propanoyl-CoA in the intracellular. MNXR62080_i (EC 6.4.1.3), encoded by MetaCyc_GHR6_2068_MONOMER or MetaCyc_GHR6_2736_MONOMER.
- oxaloacetate + phosphate ⇌ bicarbonate + phosphoenolpyruvate in the intracellular. MNXR6776_i (EC 4.1.1.31), encoded by MetaCyc_GHR6_3420_MONOMER.
- H(+) + ADP + phosphate + 3-methylglutaconyl-CoA ⇌ ATP + bicarbonate + 3-methylcrotonyl-CoA in the intracellular. MNXR62030_i (EC 6.4.1.4), encoded by MetaCyc_GHR6_2066_MONOMER.
- H(+) + NADH(2-) + bicarbonate + propanoyl-CoA ⇌ CoA + H2O + 2-methyl-3-oxopropanoate + NAD(+) in the intracellular. MNXR61460_i (EC 1.2.1.27), encoded by MetaCyc_GHR6_4673_MONOMER or MetaCyc_GHR6_414_MONOMER or MetaCyc_GHR6_1397_MONOMER or MetaCyc_GHR6_3757_MONOMER.
- H(+) + NADH(2-) + lipoamide ⇌ (R)-dihydrolipoamide + NAD(+) in the intracellular. Dihydrolipoamide:NAD+ oxidoreductase (EC 1.8.1.4), encoded by MetaCyc_GHR6_1117_MONOMER or MetaCyc_GHR6_2545_MONOMER.
- (R)-dihydrolipoamide + acetyl-CoA(4-) ⇌ CoA + S-acetyldihydrolipoamide in the intracellular. MNXR55828_i (EC 2.3.1.12), encoded by MetaCyc_GHR6_575_MONOMER.
- H2O + fatty aldehyde + NAD(+) ⇌ 2 H(+) + NADH(2-) + a straight chain 2,3,4-saturated fatty acid in the intracellular. MNXR64148_i (EC 1.2.1.-), no gene assigned.
- diphosphate(3-) + AMP + a straight chain 2,3,4-saturated fatty acyl CoA ⇌ CoA + ATP + a straight chain 2,3,4-saturated fatty acid in the intracellular. MNXR64149_i (EC 6.2.1.-), encoded by MetaCyc_GHR6_1515_MONOMER or MetaCyc_GHR6_1516_MONOMER.
- H(+) + NADH(2-) + a [pyruvate dehydrogenase E2 protein] N6-lipoyl-L-lysine ⇌ a [pyruvate dehydrogenase E2 protein] N6-dihydrolipoyl-L-lysine + NAD(+) in the intracellular. MNXR24110_i (EC 1.8.1.4), encoded by MetaCyc_GHR6_1117_MONOMER or MetaCyc_GHR6_2545_MONOMER.
- CoA + a [pyruvate dehydrogenase E2 protein] N6-S-acetyldihydrolipoyl-L-lysine ⇌ a [pyruvate dehydrogenase E2 protein] N6-dihydrolipoyl-L-lysine + acetyl-CoA(4-) in the intracellular. MNXR24111_i (EC 2.3.1.12), encoded by MetaCyc_GHR6_575_MONOMER.
- a biotinylated [BCCP dimer] + malonyl-CoA ⇌ a carboxylated-biotinylated [BCCP dimer] + acetyl-CoA(4-) in the intracellular. MNXR63875_i (EC 6.4.1.2), encoded by MetaCyc_GHR6_714_MONOMER or MetaCyc_GHR6_715_MONOMER or MetaCyc_GHR6_2760_MONOMER or MetaCyc_GHR6_3096_MONOMER or MetaCyc_GHR6_4559_MONOMER.
- CoA + N3'-acetylgentamicin C ⇌ acetyl-CoA(4-) + gentamicin C in the intracellular. Acetyl-CoA:gentamicin-C N3-acetyltransferase (EC 2.3.1.60, 2.3.1.81), encoded by MetaCyc_GHR6_3146_MONOMER.
- 3 H(+) + acetyl-CoA(4-) + 3-hydroxyadipyl-CoA ⇌ CoA + 2-[(1R,6S)-1,6-dihydroxycyclohexa-2,4-dien-1-yl]acetyl-coA + 2 H2O in the intracellular. MNXR55229_i, encoded by MetaCyc_GHR6_1393_MONOMER or MetaCyc_GHR6_2738_MONOMER or MetaCyc_GHR6_3322_MONOMER.
- CoA + β-ketovaleryl-CoA ⇌ acetyl-CoA(4-) + propanoyl-CoA in the intracellular. MNXR62625_i (EC 2.3.1.9), encoded by MetaCyc_GHR6_1151_MONOMER or MetaCyc_GHR6_2072_MONOMER or MetaCyc_GHR6_2635_MONOMER or MetaCyc_GHR6_3658_MONOMER or MetaCyc_GHR6_3725_MONOMER or MetaCyc_GHR6_3883_MONOMER.
- CoA + 2-methylacetoacetyl-CoA(4-) ⇌ acetyl-CoA(4-) + propanoyl-CoA in the intracellular. MNXR62028_i (EC 2.3.1.9), encoded by MetaCyc_GHR6_1151_MONOMER or MetaCyc_GHR6_2072_MONOMER or MetaCyc_GHR6_2635_MONOMER or MetaCyc_GHR6_3658_MONOMER or MetaCyc_GHR6_3725_MONOMER or MetaCyc_GHR6_3883_MONOMER.
- androstenedione + propanoyl-CoA ⇌ 3-oxo-23,24-bisnorchol-4-en-17-ol-22-oyl-CoA in the intracellular. MNXR62679_i (EC 2.3.1.-), no gene assigned.
- 3-oxo-23,24-bisnorchol-4,17(20)-dien-22-oyl-CoA + H2O ⇌ 3-oxo-23,24-bisnorchol-4-en-17-ol-22-oyl-CoA in the intracellular. MNXR22339_i (EC 4.2.1.-), no gene assigned.
- CoA + 3,24-dioxocholest-4-en-26-oyl-CoA ⇌ 3-oxochol-4-en-24-oyl-CoA + propanoyl-CoA in the intracellular. MNXR62672_i (EC 2.3.1.176), encoded by MetaCyc_GHR6_3288_MONOMER or MetaCyc_GHR6_1601_MONOMER.
- 3-oxochol-4-en-24-oyl-CoA + an oxidized electron acceptor ⇌ 3-oxochol-4,22-dien-24-oyl-CoA + AH2 in the intracellular. MNXR62673_i (EC 1.3.99.-), no gene assigned.
- 3-oxochol-4,22-dien-24-oyl-CoA + H2O ⇌ 22-hydroxy-3-oxochol-4-en-24-oyl-CoA in the intracellular. MNXR22323_i (EC 4.2.1.-), no gene assigned.
- H(+) + NADH(2-) + 3,22-dioxochol-4-en-24-oyl-CoA ⇌ NAD(+) + 22-hydroxy-3-oxochol-4-en-24-oyl-CoA in the intracellular. MNXR22324_i (EC 1.1.1.35), encoded by MetaCyc_GHR6_379_MONOMER or MetaCyc_GHR6_1600_MONOMER.
- H(+) + NADH(2-) + a [2-oxoglutarate dehydrogenase E2 protein] N6-lipoyl-L-lysine ⇌ a [2-oxoglutarate dehydrogenase E2 protein] N6-dihydrolipoyl-L-lysine + NAD(+) in the intracellular. MNXR22917_i (EC 1.8.1.4), encoded by MetaCyc_GHR6_1117_MONOMER or MetaCyc_GHR6_2545_MONOMER.
- H(+) + NADH(2-) + a [lipoyl-carrier protein] N6-lipoyl-L-lysine ⇌ a [lipoyl-carrier protein] N6-dihydrolipoyl-L-lysine + NAD(+) in the intracellular. MNXR61473_i (EC 1.8.1.4), encoded by MetaCyc_GHR6_1117_MONOMER or MetaCyc_GHR6_2545_MONOMER.
- phytenal: C20H38O + NAD(+) + H2O ⇌ phytenate: C20H37O2 + NADH(2-) + 2 H(+) in the intracellular. RXN66-479, no gene assigned.
- H(+) + NADH(2-) + 2-methylacetoacetyl-CoA(4-) ⇌ 2-methyl-3-hydroxybutyryl-CoA + NAD(+) in the intracellular. MNXR61443_i (EC 1.1.1.178), encoded by MetaCyc_GHR6_2071_MONOMER.
- H2O + 2-methylbut-2-enoyl-CoA ⇌ 2-methyl-3-hydroxybutyryl-CoA in the intracellular. MNXR64201_i (EC 4.2.1.17), encoded by MetaCyc_GHR6_1393_MONOMER or MetaCyc_GHR6_2738_MONOMER or MetaCyc_GHR6_3322_MONOMER or MetaCyc_GHR6_1394_MONOMER or MetaCyc_GHR6_2108_MONOMER or MetaCyc_GHR6_2147_MONOMER or MetaCyc_GHR6_2634_MONOMER or MetaCyc_GHR6_3336_MONOMER.
- CoA + (S)-3-methyl-2-oxovalerate + NAD(+) ⇌ NADH(2-) + CO(2) + 2-methylbutanoyl-CoA in the intracellular. (S)-3-methyl-2-oxopentanoate:NAD+ 2-oxidoreductase (CoA-methylbutanoylating) (EC 1.2.1.-, 1.2.1.25), encoded by MetaCyc_GHR6_1117_MONOMER.
- an oxidized electron-transfer flavoprotein + 2-methylbutanoyl-CoA ⇌ a reduced electron-transfer flavoprotein + 2-methylbut-2-enoyl-CoA in the intracellular. MNXR36760_i (EC 1.3.8.5), no gene assigned.
- an oxidized electron-transfer flavoprotein + isovaleryl-CoA ⇌ a reduced electron-transfer flavoprotein + 3-methylcrotonyl-CoA in the intracellular. MNXR63858_i (EC 1.3.8.4), encoded by MetaCyc_GHR6_2069_MONOMER.
- an oxidized electron-transfer flavoprotein + decanoyl-CoA ⇌ a reduced electron-transfer flavoprotein + trans-dec-2-enoyl-CoA in the intracellular. MNXR63112_i (EC 1.3.8.7), encoded by MetaCyc_GHR6_1946_MONOMER.
- an oxidized electron-transfer flavoprotein + a 2,3,4-saturated fatty acyl CoA ⇌ a reduced electron-transfer flavoprotein + a trans-2-enoyl-CoA in the intracellular. MNXR61857_i (EC 1.3.8.-), encoded by MetaCyc_GHR6_1946_MONOMER or MetaCyc_GHR6_2401_MONOMER or MetaCyc_GHR6_2402_MONOMER or MetaCyc_GHR6_4409_MONOMER.
- an oxidized electron-transfer flavoprotein + a medium-chain 2,3,4-saturated fatty acyl CoA ⇌ a reduced electron-transfer flavoprotein + a medium-chain trans-2,3-dehydroacyl-CoA in the intracellular. MNXR62459_i (EC 1.3.8.7), encoded by MetaCyc_GHR6_1946_MONOMER or MetaCyc_GHR6_2401_MONOMER or MetaCyc_GHR6_2402_MONOMER or MetaCyc_GHR6_4409_MONOMER.
- a reduced electron-transfer flavoprotein + L-glutamine residue ⇌ an ubiquinol + an oxidized electron-transfer flavoprotein in the intracellular. MNXR61470_i (EC 1.5.5.1), encoded by MetaCyc_GHR6_2753_MONOMER.
- succinate(2-) + L-glutamine residue ⇌ an ubiquinol + fumarate(2-) in the intracellular. MNXR64189_i (EC 1.3.5.1), encoded by MetaCyc_GHR6_2548_MONOMER or MetaCyc_GHR6_2549_MONOMER or MetaCyc_GHR6_2550_MONOMER or MetaCyc_GHR6_2551_MONOMER.
- H(+) + an ubiquinol + S-adenosyl-L-homocysteine ⇌ S-adenosyl-L-methionine + a demethylated ubiquinol in the intracellular. MNXR21696_i (EC 2.1.1.64), encoded by MetaCyc_GHR6_1869_MONOMER.
- H(+) + N2-methylguanine1207 in 16S rRNA + S-adenosyl-L-homocysteine ⇌ guanine1207 in 16S rRNA + S-adenosyl-L-methionine in the intracellular. MNXR57387_i (EC 2.1.1.172), encoded by MetaCyc_GHR6_752_MONOMER or MetaCyc_GHR6_3728_MONOMER.
- H(+) + ubiquinol-7 + S-adenosyl-L-homocysteine ⇌ S-adenosyl-L-methionine + 3-demethylubiquinol-7 in the intracellular. MNXR23718_i (EC 2.1.1.64), no gene assigned.
- H(+) + S-adenosyl-L-homocysteine + a [protein]-N5-methyl-L-glutamine ⇌ S-adenosyl-L-methionine + a [protein]-L-glutamine in the intracellular. MNXR24116_i, encoded by MetaCyc_GHR6_1074_MONOMER.
- H(+) + S-adenosyl-L-homocysteine + ubiquinol-9 ⇌ S-adenosyl-L-methionine + 3-demethylubiquinol-9 in the intracellular. MNXR35271_i (EC 2.1.1.64), no gene assigned.
- H(+) + S-adenosyl-L-homocysteine + ubiquinol-6 ⇌ S-adenosyl-L-methionine + 3-demethylubiquinol-6 in the intracellular. MNXR13760_i (EC 2.1.1.64), encoded by MetaCyc_GHR6_1869_MONOMER.
- 2 H(+) + an epoxyqueuosine34 in tRNA + adenine + L-methionine zwitterion ⇌ a 7-aminomethyl-7-deazaguanosine34 in tRNA + S-adenosyl-L-methionine in the intracellular. MNXR24120_i (EC 2.4.99.17), encoded by MetaCyc_GHR6_3581_MONOMER.
- 7-ammoniomethyl-7-deazaguanine + a guanine34 in tRNA ⇌ a 7-aminomethyl-7-deazaguanosine34 in tRNA + guanine in the intracellular. MNXR63854_i (EC 2.4.2.29), encoded by MetaCyc_GHR6_3580_MONOMER.
- H(+) + queuine + a guanine34 in tRNA ⇌ guanine + queuosine at position 34 of a tRNA in the intracellular. MNXR62085_i (EC 2.4.2.29), encoded by MetaCyc_GHR6_3580_MONOMER.
- an epoxyqueuosine34 in tRNA ⇌ queuosine at position 34 of a tRNA in the intracellular. MNXR49556_i, encoded by MetaCyc_GHR6_628_MONOMER.
- H2O + guanosine ⇌ aldehydo-D-ribose + guanine in the intracellular. MNXR24172_i (EC 3.2.2.1), no gene assigned.
- H2O + adenosine ⇌ adenine + aldehydo-D-ribose in the intracellular. MNXR20082_i (EC 3.2.2.7), no gene assigned.
- H2O + cytidine ⇌ aldehydo-D-ribose + cytosine in the intracellular. MNXR5507_i (EC 3.2.2.-), no gene assigned.
- H2O + uridine ⇌ uracil + aldehydo-D-ribose in the intracellular. MNXR6175_i (EC 3.2.2.3), no gene assigned.
- H(+) + ribose-1-arsenate + dihydrolipoate ⇌ lipoate + aldehydo-D-ribose + arsenite(1-) in the intracellular. MNXR22786_i, encoded by MetaCyc_GHR6_3048_MONOMER.
- beta-D-ribose ⇌ aldehydo-D-ribose in the intracellular. MNXR24255_i, no gene assigned.
- H2O + arsenite(1-) + an oxidized glutaredoxin ⇌ a reduced glutaredoxin + arsenate(2-) in the intracellular. MNXR24028_i (EC 1.20.4.1), encoded by MetaCyc_GHR6_3048_MONOMER.
- 2 glutathione + an oxidized glutaredoxin ⇌ glutathione disulfide(2-) + a reduced glutaredoxin in the intracellular. MNXR20655_i (EC 1.8.4.-), no gene assigned.
- 3 H(+) + selenous acid + AMP + glutathione disulfide(2-) ⇌ 2 H(+) + adenosine 5'-phosphoselenate + 2 glutathione in the intracellular. MNXR62674_i (EC 1.8.4.9), no gene assigned.
- H(+) + NADPH + selenodiglutathione(2-) ⇌ H(+) + NADP(+) + glutathione + glutathioselenol(1-) in the intracellular. MNXR62701_i, no gene assigned.
- H(+) + NADPH + glutathioselenol(1-) ⇌ NADP(+) + glutathione + hydrogen selenide in the intracellular. MNXR62703_i, no gene assigned.
- hypoglycin A + glutathione ⇌ hypoglycin B + L-cysteinylglycine in the intracellular. MNXR23659_i (EC 2.3.2.2), encoded by MetaCyc_GHR6_3895_MONOMER or MetaCyc_GHR6_4266_MONOMER.
- H2O + S-(2-hydroxyacyl)glutathione ⇌ glutathione + 2-hydroxy carboxylate in the intracellular. S-(2-Hydroxyacyl)glutathione hydrolase (EC 3.1.2.6), encoded by MetaCyc_GHR6_2103_MONOMER.
- H(+) + a cis,cis-delta13,31-3-oxo-C50:2-[acp] + NADPH ⇌ a cis,cis-delta13,31-3-hydroxy C50:2-[acp] + NADP(+) in the intracellular. MNXR64011_i (EC 1.1.1.100), encoded by MetaCyc_GHR6_745_MONOMER or MetaCyc_GHR6_1648_MONOMER or MetaCyc_GHR6_3747_MONOMER.
- NADPH + a 3-oxo-behenoyl-[acp] ⇌ NADP(+) + a (R)-3-hydroxybehenoyl-[acp] in the intracellular. MNXR24442_i (EC 1.1.1.100), encoded by MetaCyc_GHR6_745_MONOMER or MetaCyc_GHR6_1648_MONOMER or MetaCyc_GHR6_3747_MONOMER.
- H2O + a trans-docos-2-enoyl-[acp] ⇌ a (R)-3-hydroxybehenoyl-[acp] in the intracellular. MNXR24505_i (EC 4.2.1.-), no gene assigned.
- H(+) + cobalt-precorrin-6A + NADPH ⇌ cobalt-precorrin-6B + NADP(+) in the intracellular. MNXR1262_i, no gene assigned.
- H(+) + S-adenosyl-L-homocysteine + cobalt-precorrin-7 ⇌ S-adenosyl-L-methionine + cobalt-precorrin-6B in the intracellular. MNXR17541_i (EC 2.1.1.-), no gene assigned.
- H(+) + S-adenosyl-L-homocysteine + N1-methylguanine9 in tRNA ⇌ guanine9 in tRNA + S-adenosyl-L-methionine in the intracellular. MNXR57541_i (EC 2.1.1.221), encoded by MetaCyc_GHR6_3459_MONOMER.
- H(+) + S-adenosyl-L-homocysteine + N1-methylguanine37 in tRNA ⇌ guanine37 in tRNA + S-adenosyl-L-methionine in the intracellular. MNXR57540_i (EC 2.1.1.228), encoded by MetaCyc_GHR6_3459_MONOMER.
- H(+) + S-adenosyl-L-homocysteine + a tRNA containing 5-methyluridine54 ⇌ S-adenosyl-L-methionine + a tRNA uridine54 in the intracellular. MNXR64212_i (EC 2.1.1.35), encoded by MetaCyc_GHR6_835_MONOMER.
- trans-aconitate(3-) + S-adenosyl-L-methionine ⇌ S-adenosyl-L-homocysteine + (2E)-3-(methoxycarbonyl)pent-2-enedioate(2-) in the intracellular. S-adenosyl-L-methionine:(E)-prop-1-ene-1,2,3-tricarboxylate 2'-O-methyltransferase (EC 2.1.1.144), encoded by MetaCyc_GHR6_2469_MONOMER.
- H(+) + S-adenosyl-L-homocysteine + a protein L-β-isoaspartate α-methyl ester ⇌ S-adenosyl-L-methionine + a [protein]-L-β-isoaspartate in the intracellular. MNXR19361_i (EC 2.1.1.77), encoded by MetaCyc_GHR6_3082_MONOMER.
- S-adenosyl-L-homocysteine + a methylated ribosomal protein L11 ⇌ S-adenosyl-L-methionine + a non-methylated ribosomal protein L11 in the intracellular. MNXR24277_i, encoded by MetaCyc_GHR6_713_MONOMER.
- H(+) + S-adenosyl-L-homocysteine + menaquinol-8 ⇌ S-adenosyl-L-methionine + 2-demethylmenaquinol-8 in the intracellular. MNXR710_i (EC 2.1.1.163), encoded by MetaCyc_GHR6_523_MONOMER.
- H(+) + S-adenosyl-L-homocysteine + tRNA containing 5-methylaminomethyl-2-thiouridylate ⇌ S-adenosyl-L-methionine + a tRNA containing 5-aminomethyl-2-thiouridine in the intracellular. S-adenosyl-L-methionine:tRNA 5-methylaminomethyl-2-thiouridine methyltransferase (EC 2.1.1.61), encoded by MetaCyc_GHR6_3290_MONOMER or MetaCyc_GHR6_2443_MONOMER.
- S-adenosyl-L-methionine + peptidyl-glutamate ⇌ a protein-L-glutamate--O5-methyl-ester + S-adenosyl-L-homocysteine in the intracellular. MNXR61903_i (EC 2.1.1.80), encoded by MetaCyc_GHR6_169_MONOMER or MetaCyc_GHR6_407_MONOMER or MetaCyc_GHR6_1585_MONOMER or MetaCyc_GHR6_2902_MONOMER.
- methanol + peptidyl-glutamate ⇌ a protein-L-glutamate--O5-methyl-ester + H2O in the intracellular. MNXR62022_i (EC 3.1.1.61), encoded by MetaCyc_GHR6_409_MONOMER or MetaCyc_GHR6_170_MONOMER or MetaCyc_GHR6_1584_MONOMER or MetaCyc_GHR6_2852_MONOMER.
- H(+) + 5-methyluracil747 in 23S rRNA + S-adenosyl-L-homocysteine ⇌ uracil747 in 23S rRNA + S-adenosyl-L-methionine in the intracellular. MNXR57399_i (EC 2.1.1.189), encoded by MetaCyc_GHR6_1757_MONOMER.
- S-adenosyl-L-homocysteine + a protein containing methylthiolated aspartate ⇌ S-adenosyl-L-methionine + protein polypeptide chain in the intracellular. MNXR63937_i, encoded by MetaCyc_GHR6_1734_MONOMER.